output_pathwaytools_UTI89 (PaulineGHG/aucomana): pyrimidine deoxyribonucleotides de novo biosynthesis III
Organism: an organism or community that the file does not name
8 reactions and 9 genes.

1. putative thymidylate kinase (DTMPKI-RXN)
   ATP + dTMP → ADP + dTDP  (cytosol)
   Genes: (UTI89_C1224) or (UTI89_C1225)

2. nucleoside diphosphate kinase (DTDPKIN-RXN)
   dTDP + ATP → dTTP + ADP  (cytosol)
   Genes: UTI89_C2840

3. HAM1-like protein (RXN-12195)
   H2O + CTP → H+ + phosphate + CDP  (cytosol)
   Genes: UTI89_C3343

4. ribonucleoside diphosphate reductase 1 (CDPREDUCT-RXN)
   CDP + a reduced thioredoxin → dCDP + an oxidized thioredoxin + H2O  (cytosol)
   Genes: (UTI89_C3036) or (UTI89_C2516) or (UTI89_C2515) or (UTI89_C3035)

5. nucleoside diphosphate kinase (DCDPKIN-RXN)
   dCDP + ATP → dCTP + ADP  (cytosol)
   Genes: UTI89_C2840

6. ribonucleoside diphosphate reductase 1 (UDPREDUCT-RXN)
   UDP + a reduced thioredoxin → dUDP + an oxidized thioredoxin + H2O  (cytosol)
   Genes: (UTI89_C3036) or (UTI89_C2516) or (UTI89_C2515) or (UTI89_C3035)

7. nucleoside diphosphate kinase (DUDPKIN-RXN)
   dUDP + ATP → dUTP + ADP  (cytosol)
   Genes: UTI89_C2840

8. deoxyuridine 5'-triphosphate nucleotidohydrolase (DUTP-PYROP-RXN)
   dUTP + H2O → H+ + dUMP + diphosphate  (cytosol)
   Genes: UTI89_C4184